Phosphatidylethanolamine Biosynthesis PE(20:5(5Z,8Z,11Z,14Z,17Z)/18:2(9Z,12Z)) (PW152383)

Organism: Bos taurus
Category: Metabolic
Propagated by homology from PW016486

Description:
Phosphatidylethanolamines (PE) are a class of phospholipids that incorporate a phosphoric acid headgroup into a diacylglycerol backbone. They are the second most abundant phospholipid in eukaryotic cell membranes, and contrary to phosphatidylcholine, it is concentrated with phosphatidylserine in the cell membrane's inner leaflet. In Homo sapiens, there exist two phosphatidylethanolamine biosynthesis pathways. In the visualization, all enzymes that are dark green in colour are membrane-localized. The first pathway synthesizes phosphatidylethanolamine from ethanolamine via the Kennedy pathway. First, the cytosol-localized enzyme choline/ethanolamine kinase catalyzes the conversion of choline into phosphocholine. Second, choline-phosphate cytidylyltransferase, localized to the endoplasmic reticulum membrane, catalyzes the conversion of phosphocholine to CDP-choline. Last, choline/ethanolaminephosphotransferase catalyzes phosphatidylcholine biosynthesis from CDP-choline. It requires either magnesium or manganese ions as cofactors. Phosphatidylethanolamine is also synthesized from phosphatidylserine at the mitochondrial inner membrane by phosphatidylserine decarboxylase. Phosphatidylserine, itself, is synthesized using a base-exchange reaction with phosphatidylcholine. This reaction is catalyzed by phosphatidylserine synthase which is located in the endoplasmic reticulum membrane.

Proteins:
Ethanolamine-phosphate cytidylyltransferase (PCYT2, Q5EA75)

Metabolites:
Adenosine diphosphate; Adenosine triphosphate; Carbon dioxide; CDP-ethanolamine; Choline; Cytidine monophosphate; Cytidine triphosphate; DG(20:5(5Z,8Z,11Z,14Z,17Z)/18:2(9Z,12Z)/0:0); Ethanolamine; Hydrogen Ion; L-Serine; O-Phosphoethanolamine; PC(20:5(5Z,8Z,11Z,14Z,17Z)/18:2(9Z,12Z)); PE(20:5(5Z,8Z,11Z,14Z,17Z)/18:2(9Z,12Z)); Phosphatidylcholine; PS(20:5(5Z,8Z,11Z,14Z,17Z)/18:2(9Z,12Z)); Pyrophosphate

Reactions among these elements:
1. Ethanolamine + Adenosine triphosphate => O-Phosphoethanolamine + Adenosine diphosphate + Hydrogen Ion; catalysed by Choline/ethanolamine kinase
2. Cytidine triphosphate + O-Phosphoethanolamine => Pyrophosphate + CDP-ethanolamine; catalysed by Ethanolamine-phosphate cytidylyltransferase (PCYT2)
3. CDP-ethanolamine + DG(20:5(5Z,8Z,11Z,14Z,17Z)/18:2(9Z,12Z)/0:0) => Cytidine monophosphate + PE(20:5(5Z,8Z,11Z,14Z,17Z)/18:2(9Z,12Z)); catalysed by Choline/ethanolaminephosphotransferase
4. PC(20:5(5Z,8Z,11Z,14Z,17Z)/18:2(9Z,12Z)) + L-Serine => Choline + PS(20:5(5Z,8Z,11Z,14Z,17Z)/18:2(9Z,12Z)); catalysed by Phosphatidylserine synthase
5. PS(20:5(5Z,8Z,11Z,14Z,17Z)/18:2(9Z,12Z)) => PE(20:5(5Z,8Z,11Z,14Z,17Z)/18:2(9Z,12Z)) + Carbon dioxide; catalysed by Phosphatidylserine decarboxylase